# Purine metabolism - Bifidobacterium animalis subsp. lactis Bl12
KEGG pathway bani00230
Organism: Bifidobacterium animalis subsp. lactis Bl12 (Prokaryotes > Bacteria > Actinomycetota > Bifidobacterium)
Derived from the reference map by orthology, which does not show that the pathway is active here.
Class: Metabolism > Nucleotide metabolism

De novo purine biosynthesis, PRPP + glutamine => IMP (module M00048, complete in this genome):
1. 5-Phospho-alpha-D-ribose 1-diphosphate + L-Glutamine => 5-Phosphoribosylamine. 5-Phosphoribosylamine + Diphosphate + L-Glutamate <=> L-Glutamine + 5-Phospho-alpha-D-ribose 1-diphosphate + H2O (R01072, EC 2.4.2.14). Catalysed by amidophosphoribosyltransferase: purF (BL12_03000).
2. 5-Phosphoribosylamine => 5'-Phosphoribosylglycinamide. ATP + 5-Phosphoribosylamine + Glycine <=> ADP + Orthophosphate + 5'-Phosphoribosylglycinamide (R04144, EC 6.3.4.13). Catalysed by phosphoribosylamine---glycine ligase: purD (BL12_02990).
3. 5'-Phosphoribosylglycinamide => 5'-Phosphoribosyl-N-formylglycinamide. Formate + ATP + 5'-Phosphoribosylglycinamide <=> ADP + Orthophosphate + 5'-Phosphoribosyl-N-formylglycinamide (R06974, EC 6.3.1.21). Catalysed by phosphoribosylglycinamide formyltransferase 2: purT (BL12_03070).
4. 5'-Phosphoribosyl-N-formylglycinamide => 2-(Formamido)-N1-(5'-phosphoribosyl)acetamidine. ATP + 5'-Phosphoribosyl-N-formylglycinamide + L-Glutamine + H2O <=> ADP + Orthophosphate + 2-(Formamido)-N1-(5'-phosphoribosyl)acetamidine + L-Glutamate (R04463, EC 6.3.5.3). Catalysed by phosphoribosylformylglycinamidine synthase: BL12_03060.
5. 2-(Formamido)-N1-(5'-phosphoribosyl)acetamidine => Aminoimidazole ribotide. ATP + 2-(Formamido)-N1-(5'-phosphoribosyl)acetamidine <=> ADP + Orthophosphate + Aminoimidazole ribotide (R04208, EC 6.3.3.1). Catalysed by phosphoribosylformylglycinamidine cyclo-ligase: purM (BL12_02995).
6. Aminoimidazole ribotide => 5-Carboxyamino-1-(5-phospho-D-ribosyl)imidazole. ATP + Aminoimidazole ribotide + HCO3- <=> ADP + Orthophosphate + 5-Carboxyamino-1-(5-phospho-D-ribosyl)imidazole (R07404, EC 6.3.4.18). Catalysed by 5-(carboxyamino)imidazole ribonucleotide synthase: purK (BL12_02970).
7. 5-Carboxyamino-1-(5-phospho-D-ribosyl)imidazole <=> 1-(5-Phospho-D-ribosyl)-5-amino-4-imidazolecarboxylate (R07405, EC 5.4.99.18). Catalysed by 5-(carboxyamino)imidazole ribonucleotide mutase: purE (BL12_02965).
8. 1-(5-Phospho-D-ribosyl)-5-amino-4-imidazolecarboxylate <=> 1-(5'-Phosphoribosyl)-5-amino-4-(N-succinocarboxamide)-imidazole. ATP + 1-(5-Phospho-D-ribosyl)-5-amino-4-imidazolecarboxylate + L-Aspartate <=> ADP + Orthophosphate + 1-(5'-Phosphoribosyl)-5-amino-4-(N-succinocarboxamide)-imidazole (R04591, EC 6.3.2.6). Catalysed by phosphoribosylaminoimidazole-succinocarboxamide synthase: purC (BL12_03065).
9. 1-(5'-Phosphoribosyl)-5-amino-4-(N-succinocarboxamide)-imidazole <=> 1-(5'-Phosphoribosyl)-5-amino-4-imidazolecarboxamide. 1-(5'-Phosphoribosyl)-5-amino-4-(N-succinocarboxamide)-imidazole <=> Fumarate + 1-(5'-Phosphoribosyl)-5-amino-4-imidazolecarboxamide (R04559, EC 4.3.2.2). Catalysed by adenylosuccinate lyase: purB (BL12_03225).
10. 1-(5'-Phosphoribosyl)-5-amino-4-imidazolecarboxamide => 1-(5'-Phosphoribosyl)-5-formamido-4-imidazolecarboxamide. 10-Formyltetrahydrofolate + 1-(5'-Phosphoribosyl)-5-amino-4-imidazolecarboxamide <=> Tetrahydrofolate + 1-(5'-Phosphoribosyl)-5-formamido-4-imidazolecarboxamide (R04560, EC 2.1.2.3). Catalysed by phosphoribosylaminoimidazolecarboxamide formyltransferase / IMP cyclohydrolase: purH (BL12_04070).
11. 1-(5'-Phosphoribosyl)-5-formamido-4-imidazolecarboxamide <=> IMP. IMP + H2O <=> 1-(5'-Phosphoribosyl)-5-formamido-4-imidazolecarboxamide (R01127, EC 3.5.4.10). Catalysed by phosphoribosylaminoimidazolecarboxamide formyltransferase / IMP cyclohydrolase: purH.

Guanine ribonucleotide biosynthesis, IMP => GDP,GTP (module M00050, partly present):
1. IMP => Xanthosine 5'-phosphate. IMP + NAD+ + H2O <=> Xanthosine 5'-phosphate + NADH + H+ (R01130, EC 1.1.1.205). Catalysed by IMP dehydrogenase: guaB (BL12_02660), BL12_03845.
2. Xanthosine 5'-phosphate => GMP. ATP + Xanthosine 5'-phosphate + Ammonia <=> AMP + Diphosphate + GMP (R01230, EC 6.3.5.2). Catalysed by GMP synthase (glutamine-hydrolysing): guaA (BL12_04840). Alternatively: ATP + Xanthosine 5'-phosphate + L-Glutamine + H2O <=> AMP + Diphosphate + GMP + L-Glutamate (R01231, EC 6.3.5.2). Catalysed by GMP synthase (glutamine-hydrolysing): guaA.
3. GMP <=> GDP. ATP + GMP <=> ADP + GDP (R00332, EC 2.7.4.8). Catalysed by guanylate kinase: gmk (BL12_03145).
4. GDP <=> GTP. Reaction R00330. No gene is listed for this step.

Adenine ribonucleotide degradation, AMP => Urate (module M00958, partly present):
1. AMP => IMP. Reaction R00181. No gene is listed for this step.
2. IMP => Inosine. IMP + H2O <=> Inosine + Orthophosphate (R01126, EC 3.1.3.5). Catalysed by 5'-nucleotidase: BL12_02340.
3. From the substrate of step 1: AMP => Adenosine. AMP + H2O <=> Adenosine + Orthophosphate (R00183, EC 3.1.3.5). Catalysed by 5'-nucleotidase: BL12_02340.
4. Adenosine => Inosine. Adenosine + H2O <=> Inosine + Ammonia (R01560, EC 3.5.4.4). Catalysed by purine-nucleoside/S-methyl-5'-thioadenosine phosphorylase / adenosine deaminase: BL12_01670.
5. Inosine <=> Hypoxanthine. Inosine + Orthophosphate <=> Hypoxanthine + alpha-D-Ribose 1-phosphate (R01863, EC 2.4.2.1). Catalysed by purine-nucleoside/S-methyl-5'-thioadenosine phosphorylase / adenosine deaminase: BL12_01670.
6. Hypoxanthine => Xanthine. Reaction R01768 or R01769. No gene is listed for this step.
7. Xanthine => Urate. Reaction R02103 or R02107. No gene is listed for this step.

Adenine ribonucleotide biosynthesis, IMP => ADP,ATP (module M00049, partly present):
1. IMP => N6-(1,2-Dicarboxyethyl)-AMP. GTP + IMP + L-Aspartate <=> GDP + Orthophosphate + N6-(1,2-Dicarboxyethyl)-AMP (R01135, EC 6.3.4.4). Catalysed by adenylosuccinate synthase: BL12_00645.
2. N6-(1,2-Dicarboxyethyl)-AMP => AMP. N6-(1,2-Dicarboxyethyl)-AMP <=> Fumarate + AMP (R01083, EC 4.3.2.2). Catalysed by adenylosuccinate lyase: purB.
3. AMP <=> ADP. ATP + AMP <=> 2 ADP (R00127, EC 2.7.4.3). Catalysed by adenylate kinase: BL12_02025.
4. ADP <=> ATP. Reaction R00331. No gene is listed for this step.

Guanine ribonucleotide degradation, GMP => Urate (module M00959, partly present):
1. GMP => Guanosine. GMP + H2O <=> Guanosine + Orthophosphate (R01227, EC 3.1.3.5). Catalysed by 5'-nucleotidase: BL12_02340.
2. Guanosine <=> Guanine. Guanosine + Orthophosphate <=> Guanine + alpha-D-Ribose 1-phosphate (R02147, EC 2.4.2.1). Catalysed by purine-nucleoside/S-methyl-5'-thioadenosine phosphorylase / adenosine deaminase: BL12_01670.
3. Guanine => Xanthine. Reaction R01676. No gene is listed for this step.
4. Xanthine => Urate. Reaction R02103 or R02107. No gene is listed for this step.

Further reactions:
* D-Ribose 5-phosphate => 5-Phospho-alpha-D-ribose 1-diphosphate. ATP + D-Ribose 5-phosphate <=> AMP + 5-Phospho-alpha-D-ribose 1-diphosphate (R01049, EC 2.7.6.1). Catalysed by ribose-phosphate pyrophosphokinase: BL12_03710, BL12_07480.
* 1-(5'-Phosphoribosyl)-5-amino-4-imidazolecarboxamide <=> 5-Amino-4-imidazolecarboxyamide. 1-(5'-Phosphoribosyl)-5-amino-4-imidazolecarboxamide + Diphosphate <=> 5-Amino-4-imidazolecarboxyamide + 5-Phospho-alpha-D-ribose 1-diphosphate (R04378, EC 2.4.2.7). Catalysed by adenine phosphoribosyltransferase: BL12_04090.
* Adenine => Hypoxanthine. Adenine + H2O <=> Hypoxanthine + Ammonia (R01244, EC 3.5.4.2). Catalysed by adenine deaminase: BL12_04790.
* Hypoxanthine => IMP. IMP + Diphosphate <=> Hypoxanthine + 5-Phospho-alpha-D-ribose 1-diphosphate (R01132, EC 2.4.2.8). Catalysed by hypoxanthine phosphoribosyltransferase: hpt (BL12_02510).
* dAMP <=> dADP. ATP + dAMP <=> ADP + dADP (R01547, EC 2.7.4.3). Catalysed by adenylate kinase: BL12_02025.
* dAMP <=> Deoxyadenosine. dAMP + H2O <=> Deoxyadenosine + Orthophosphate (R02088, EC 3.1.3.5). Catalysed by 5'-nucleotidase: BL12_02340.
* AMP <=> Adenine. AMP + Diphosphate <=> Adenine + 5-Phospho-alpha-D-ribose 1-diphosphate (R00190, EC 2.4.2.7). Catalysed by adenine phosphoribosyltransferase: BL12_04090.
* Inosine => Hypoxanthine. Inosine + H2O <=> Hypoxanthine + D-Ribose (R01770, EC 3.2.2.2). Catalysed by inosine/uridine nucleosidase: BL12_07200.
* Adenosine <=> Adenine. Adenosine + Orthophosphate <=> Adenine + alpha-D-Ribose 1-phosphate (R01561, EC 2.4.2.1). Catalysed by purine-nucleoside/S-methyl-5'-thioadenosine phosphorylase / adenosine deaminase: BL12_01670.
* Xanthine => Xanthosine 5'-phosphate. Xanthosine 5'-phosphate + Diphosphate <=> Xanthine + 5-Phospho-alpha-D-ribose 1-diphosphate (R02142, EC 2.4.2.22, 2.4.2.8). Catalysed by hypoxanthine phosphoribosyltransferase: hpt; xanthine phosphoribosyltransferase: BL12_04730.
* Xanthosine 5'-phosphate => Xanthosine. Xanthosine 5'-phosphate + H2O <=> Xanthosine + Orthophosphate (R02719, EC 3.1.3.5). Catalysed by 5'-nucleotidase: BL12_02340.
* ADP => dADP. dADP + Thioredoxin disulfide + H2O <=> Thioredoxin + ADP (R02017, EC 1.17.4.1). Catalysed by ribonucleoside-diphosphate reductase alpha chain: nrdE (BL12_01645); ribonucleoside-diphosphate reductase beta chain: nrdF (BL12_01640).
* ATP => dATP. ATP + Formate <=> dATP + CO2 + H2O (R11634, EC 1.1.98.6). Catalysed by ribonucleoside-triphosphate reductase (formate): nrdD (BL12_06595).
* Guanine => GMP. GMP + Diphosphate <=> Guanine + 5-Phospho-alpha-D-ribose 1-diphosphate (R01229, EC 2.4.2.22, 2.4.2.8). Catalysed by hypoxanthine phosphoribosyltransferase: hpt; xanthine phosphoribosyltransferase: BL12_04730.
* GDP => dGDP. dGDP + Thioredoxin disulfide + H2O <=> GDP + Thioredoxin (R02019, EC 1.17.4.1). Catalysed by ribonucleoside-diphosphate reductase alpha chain: nrdE; ribonucleoside-diphosphate reductase beta chain: nrdF.
* dGTP => dGMP. dGTP + H2O <=> dGMP + Diphosphate (R01855, EC 3.6.1.-). Catalysed by XTP/dITP diphosphohydrolase: BL12_01445.
* dGMP <=> Deoxyguanosine. dGMP + H2O <=> Deoxyguanosine + Orthophosphate (R01968, EC 3.1.3.5). Catalysed by 5'-nucleotidase: BL12_02340.
* dGMP <=> dGDP. ATP + dGMP <=> ADP + dGDP (R02090, EC 2.7.4.8). Catalysed by guanylate kinase: gmk.
* N6-Succino-2-amino-2'-deoxyadenylate => dZMP. N6-Succino-2-amino-2'-deoxyadenylate <=> dZMP + Fumarate (R12851, EC 4.3.2.2). Catalysed by adenylosuccinate lyase: purB.
* dZMP => dZDP. dZMP + ATP <=> dZDP + ADP (R12852, EC 2.7.4.8). Catalysed by guanylate kinase: gmk.
* GTP => Guanosine 3'-diphosphate 5'-triphosphate. ATP + GTP <=> AMP + Guanosine 3'-diphosphate 5'-triphosphate (R00429, EC 2.7.6.5). Catalysed by GTP diphosphokinase / guanosine-3',5'-bis(diphosphate) 3'-diphosphatase: BL12_05435; GTP pyrophosphokinase: BL12_05595.
* Guanosine 3'-diphosphate 5'-triphosphate <=> Guanosine 3',5'-bis(diphosphate). Guanosine 3'-diphosphate 5'-triphosphate + H2O <=> Guanosine 3',5'-bis(diphosphate) + Orthophosphate (R03409, EC 3.6.1.11, 3.6.1.40). Catalysed by exopolyphosphatase / guanosine-5'-triphosphate,3'-diphosphate pyrophosphatase: BL12_05060.
* Guanosine 3',5'-bis(diphosphate) <=> GDP. Guanosine 3',5'-bis(diphosphate) + H2O <=> GDP + Diphosphate (R00336, EC 3.1.7.2). Catalysed by GTP diphosphokinase / guanosine-3',5'-bis(diphosphate) 3'-diphosphatase: BL12_05435.
* GTP => dGTP. GTP + Formate <=> dGTP + CO2 + H2O (R11633, EC 1.1.98.6). Catalysed by ribonucleoside-triphosphate reductase (formate): nrdD.
* ITP => IMP. ITP + H2O <=> IMP + Diphosphate (R00720, EC 3.6.1.66). Catalysed by XTP/dITP diphosphohydrolase: BL12_01445.
* ADP-ribose => D-Ribose 5-phosphate. ADP-ribose + H2O <=> AMP + D-Ribose 5-phosphate (R01054, EC 3.6.1.13, 3.6.1.-). Catalysed by ADP-ribose diphosphatase: BL12_04900.
* alpha-D-Ribose 1-phosphate <=> D-Ribose 5-phosphate (R01057, EC 5.4.2.2). Catalysed by phosphoglucomutase: pgm (BL12_02140).
* XTP => Xanthosine 5'-phosphate. XTP + H2O <=> Xanthosine 5'-phosphate + Diphosphate (R02720, EC 3.6.1.66). Catalysed by XTP/dITP diphosphohydrolase: BL12_01445.
* dITP => 2'-Deoxyinosine 5'-phosphate. dITP + H2O <=> 2'-Deoxyinosine 5'-phosphate + Diphosphate (R03531, EC 3.6.1.66). Catalysed by XTP/dITP diphosphohydrolase: BL12_01445.

Modules complete in this genome:
* De novo purine biosynthesis, PRPP + glutamine => IMP (M00048)
* PRPP biosynthesis, ribose-5P => PRPP (M00005)
